A KEGG organism pathway
Organism: Prochlorococcus marinus MIT 9515 (Prokaryotes > Bacteria > Cyanobacteriota > Prochlorococcus)
Derived from the reference map by orthology, which does not show that the pathway is active here.

[Reactions]
- Plastoquinol + Oxidized plastocyanin => Plastoquinone + Reduced plastocyanin. Plastoquinol + 2 Oxidized plastocyanin + 2 H+ <=> Plastoquinone + 2 Reduced plastocyanin + 4 H+ (R03817, EC 7.1.1.6). Catalysed by cytochrome b6-f complex iron-sulfur subunit: petC (P9515_05261).
- Plastoquinone + H2O => Plastoquinol + Oxygen. 2 H2O + 2 Plastoquinone + 4 hn <=> Oxygen + 2 Plastoquinol (R09503, EC 1.10.3.9). Catalysed by photosystem II P680 reaction center D1 protein: psbA (P9515_02531), P9515_02551; photosystem II P680 reaction center D2 protein: psbD (P9515_13241).
- Reduced plastocyanin + Oxidized ferredoxin => Oxidized plastocyanin + Reduced ferredoxin. Reduced plastocyanin + Oxidized ferredoxin + hn <=> Oxidized plastocyanin + Reduced ferredoxin (R09542, EC 1.97.1.12). Catalysed by photosystem I P700 chlorophyll a apoprotein A1: psaA (P9515_17031); photosystem I P700 chlorophyll a apoprotein A2: psaB (P9515_17021); photosystem I iron-sulfur center: psaC (P9515_17951).

[Other genes on the map]
- psbB (P9515_03471): Photosystem II PsbB protein (CP47) [K02704]
- psbC (P9515_13251): Photosystem II PsbC protein (CP43) [K02705]
- psbE (P9515_03301): Cytochrome b559 alpha-subunit [K02707]
- psbF (P9515_03311): Cytochrome b559 beta-subunit [K02708]
- P9515_12751: Hypothetical protein [K02708]
- psbH (P9515_02841): Photosystem II PsbH protein [K02709]
- psbI (P9515_02861): photosystem II reaction center PsbI protein [K02710]
- psbJ (P9515_03331): photosytem II PsbJ protein [K02711]
- psbK (P9515_03051): Photosystem II protein PsbK [K02712]
- psbL (P9515_03321): photosystem II PsbL protein [K02713]
- psbM (P9515_03491): possible Photosystem II reaction center M protein (PsbM) [K02714]
- psbO (P9515_02601): Photosystem II manganese-stabilizing protein [K02716]
- psbP (P9515_11891): photosystem II oxygen evolving complex protein PsbP [K02717]
- P9515_18341: possible Photosystem II reaction center Z protein (PsbZ) [K02724]
- psb27 (P9515_05711): possible Photosystem II reaction center Psb27 protein [K08902]
- psb28 (P9515_10091): possible Photosystem II reaction center Psb28 protein [K08903]
- psaD (P9515_17651): Photosystem I protein PsaD [K02692]
- psaE (P9515_03611): Photosystem I PsaE protein (subunit IV) [K02693]
- psaF (P9515_05331): Photosystem I PsaF protein (subunit III) [K02694]
- psaJ (P9515_05321): Photosystem I PsaJ protein (subunit IX) [K02697]
- psaK (P9515_09891): Photosystem I PsaK protein (subunit X) [K02698]
- psaL (P9515_16991): Photosystem I PsaL protein (subunit XI) [K02699]
- petA (P9515_05251): Cytochrome f [K02634]
- petB (P9515_03571): Cytochrome b6 [K02635]
- petD (P9515_03581): PetD protein (subunit IV of the Cytochrome b6f complex) [K02637]
- petG (P9515_11481): Cytochrome b6/f complex, subunit V [K02640]
- P9515_13191: cytochrome b6-F complex subunit VII [K02643]
- petE (P9515_06461): plastocyanin [K02638]
- P9515_09801: ferredoxin, petF-like protein [K02639]
- P9515_15131: ferredoxin [K02639]
- P9515_16281: ferredoxin [K02639]
- petH (P9515_11651): ferredoxin-NADP oxidoreductase (FNR) [K02641; EC 1.18.1.2]
- atpC (P9515_16181): ATP synthase, Epsilon subunit [K02114]
- atpD (P9515_16171): ATP synthase F1, beta subunit [K02112; EC 7.1.2.2, 7.2.2.1]
- P9515_16291: ATP synthase gamma subunit [K02115]
- atpA (P9515_16301): ATP synthase F1, alpha subunit [K02111; EC 7.1.2.2, 7.2.2.1]
- atpH (P9515_16311): ATP synthase, delta (OSCP) subunit [K02113]
- P9515_16321: ATP synthase B/B' CF(0) [K02109]
- P9515_16331: ATP synthase B/B' CF(0) [K02109]
- atpE (P9515_16341): ATP synthase subunit c [K02110]
- atpB (P9515_16351): ATP synthase A subunit [K02108]

Name of this pathway: Photosynthesis - Prochlorococcus marinus MIT 9515
KEGG pathway pmc00195
Class: Metabolism > Energy metabolism

[Modules complete in this genome]
- F-type ATPase, prokaryotes and chloroplasts (M00157)
- Photosystem II (M00161)
- Photosystem I (M00163)
